iBmic (maureencarey/paradigm): Cysteine Metabolism
Organism: an organism or community that the file does not name
7 reactions.
The model file names no subsystems; reactions are grouped by the subsystem or pathway that their identifiers have in BiGG, VMH, KEGG or MetaCyc, so a group may be only a fragment of its pathway.

1. 3-Mercaptolactate:NAD+ oxidoreductase irreversible, EC 1.1.1.27
   H+ + Mercaptopyruvate + NADH -> 3-Mercaptolactate + NAD+  (cytoplasm)

2. Alanyl aminopeptidase (cys-gly), EC 3.4.11.1, 3.4.11.2, 3.4.13.18, 3.4.11.23, 3.4.13.-
   Cys Gly + H2O -> L-Cysteine + Glycine  (cytoplasm)

3. Sulfate adenyltransferase, EC 2.7.7.4
   ATP + GTP + H2O + Sulfate -> Adenosine 5'-phosphosulfate + GDP + Phosphate + Diphosphate  (cytoplasm)

4. Adenylyl-sulfate kinase, EC 2.7.1.25
   Adenosine 5'-phosphosulfate + ATP -> ADP + H+ + 3'-Phosphoadenylyl sulfate  (cytoplasm)

5. Phosphoadenylyl-sulfate reductase (thioredoxin), EC 1.8.4.8
   3'-Phosphoadenylyl sulfate + Reduced thioredoxin -> 2 H+ + Adenosine 3',5'-bisphosphate + Sulfite + Oxidized thioredoxin  (cytoplasm)

6. Sulfite reductase (NADPH2), EC 1.8.1.2
   5 H+ + 3 NADPH + Sulfite -> 3 H2O + Hydrogen sulfide + 3 NADP+  (cytoplasm)

7. Phosphoadenylyl-sulfate reductase (glutaredoxin), EC 1.8.4.8
   Glutaredoxin (reduced) + 3'-Phosphoadenylyl sulfate -> Glutaredoxin (oxidized) + 2 H+ + Adenosine 3',5'-bisphosphate + Sulfite  (cytoplasm)